One subsystem of Path2Models BMID000000142266, a genome-scale metabolic model of Halothece sp. (strain PCC 7418): 14 reactions and 11 genes.
The model assigns no subsystems; reactions are grouped by the KEGG pathway of their KEGG reaction, so a group may be only a fragment of its pathway. Arrows are two-way because the pipeline did not curate directions.

1. UDP-N-acetylmuramoyl-L-alanyl-D-glutamyl-meso-2,6-diaminoheptanedioate:D-alanyl-D-alanine ligase(ADP-forming), EC 6.3.2.10, 6.3.2.15
   H(+) + UDP-N-acetylmuramoyl-L-alanyl-D-glutamyl-6-carboxy-L-lysyl-D-alanyl-D-alanine + ADP + phosphate <=> UDP-N-acetylmuramoyl-L-alanyl-D-gamma-glutamyl-meso-2,6-diaminoheptanedioate(4-) + ATP + D-alanyl-D-alanine  (intracellular)
   Genes: PCC7418_0559
   KEGG R04617

2. D-alanine:D-alanine ligase (ADP-forming), EC 6.3.2.4
   H(+) + D-alanyl-D-alanine + ADP + phosphate <=> 2 D-alanine zwitterion + ATP  (intracellular)
   Genes: PCC7418_1076 or PCC7418_2909
   KEGG R01150

3. UDP-N-acetylmuramoyl-L-alanyl-D-glutamyl-L-lysine:alanyl-D-alanine ligase (ADP-forming), EC 6.3.2.10
   H(+) + ADP + UDP-N-acetyl-alpha-D-muramoyl-L-alanyl-gamma-D-glutamyl-L-lysyl-D-alanyl-D-alanine + phosphate <=> ATP + D-alanyl-D-alanine + UDP-N-acetylmuramoyl-L-alanyl-D-gamma-glutamyl-L-lysine(3-)  (intracellular)
   Genes: PCC7418_0559
   KEGG R04573

4. UDP-N-acetylmuramoyl-L-alanyl-D-glutamate:(L)-meso-2,6-diaminoheptanedioate gamma-ligase (ADP-forming), EC 6.3.2.13
   H(+) + UDP-N-acetylmuramoyl-L-alanyl-D-gamma-glutamyl-meso-2,6-diaminoheptanedioate(4-) + ADP + phosphate <=> ATP + meso-2,6-diaminopimelic acid dizwitterion + UDP-N-acetylmuramoyl-L-alanyl-D-glutamate(4-)  (intracellular)
   Genes: PCC7418_0074
   KEGG R02788

5. UDP-N-acetylmuramoyl-L-alanine:D-glutamate ligase(ADP-forming), EC 6.3.2.9
   H(+) + ADP + phosphate + UDP-N-acetylmuramoyl-L-alanyl-D-glutamate(4-) <=> UDP-N-acetylmuramoyl-L-alaninate(3-) + ATP + D-glutamate  (intracellular)
   Genes: PCC7418_1822
   KEGG R02783

6. UDP-N-acetylmuramate:L-alanine ligase (ADP-forming), EC 6.3.2.8
   H(+) + UDP-N-acetylmuramoyl-L-alaninate(3-) + ADP + phosphate <=> ATP + L-alanine zwitterion + UDP-N-acetyl-alpha-D-muramate  (intracellular)
   Genes: PCC7418_0721
   KEGG R03193

7. UDP-N-acetylmuramate:NADP+ oxidoreductase, EC 1.1.1.158
   H(+) + NADH(2-) + UDP-N-acetyl-3-O-(1-carboxylatovinyl)-alpha-D-glucosamine <=> UDP-N-acetyl-alpha-D-muramate + NAD(+)  (intracellular)
   Genes: PCC7418_0722
   KEGG R03191

8. UDP-N-acetylmuramate:NADP+ oxidoreductase, EC 1.1.1.158
   H(+) + UDP-N-acetyl-3-O-(1-carboxylatovinyl)-alpha-D-glucosamine + NADPH <=> NADP(+) + UDP-N-acetyl-alpha-D-muramate  (intracellular)
   Genes: PCC7418_0722
   KEGG R03192

9. undecaprenyl-diphosphate phosphohydrolase, EC 3.6.1.27
   H2O + Undecaprenyl diphosphate <=> H(+) + ditrans,octacis-undecaprenyl phosphate + phosphate  (intracellular)
   Genes: PCC7418_3661
   KEGG R05627

10. UDPMurAc(oyl-L-Ala-D-gamma-Glu-L-Lys-D-Ala-D-Ala):undecaprenyl-phosphate phospho-N-acetylmuramoyl-pentapeptide-transferase, EC 2.7.8.13
   undecaprenyldiphosphonato-N-acetylmuramoyl-L-alanyl-D-gamma-glutamyl-L-lysyl-D-alanyl-D-alanine + UMP(2-) <=> UDP-N-acetyl-alpha-D-muramoyl-L-alanyl-gamma-D-glutamyl-L-lysyl-D-alanyl-D-alanine + ditrans,octacis-undecaprenyl phosphate  (intracellular)
   Genes: PCC7418_0217
   KEGG R05629

11. UDP-N-acetylmuramoyl-L-alanyl-gamma-D-glutamyl-meso-2,6-diaminopimeloyl-D-alanyl-D-alanine:undecaprenyl-phosphate phospho-N-acetylmuramoyl-pentapeptide-transferase, EC 2.7.8.13
   UDP-N-acetylmuramoyl-L-alanyl-D-glutamyl-6-carboxy-L-lysyl-D-alanyl-D-alanine + ditrans,octacis-undecaprenyl phosphate <=> N-acetylmuramoyl-L-alanyl-D-glutamyl-meso-2,6-diaminopimelyl-D-alanyl-D-alanine-diphosphoundecaprenol + UMP(2-)  (intracellular)
   Genes: PCC7418_0217
   KEGG R05630

12. UDP-N-acetyl-D-glucosamine:undecaprenyl-diphospho-N-acetylmuramoyl-L-alanyl-gamma-D-glutamyl-meso-2,6-diaminopimeloyl-D-alanyl-D-alanine 4-beta-N-acetylglucosaminlytransferase, EC 2.4.1.227
   H(+) + N-acetylmuramoyl-L-alanyl-D-glutamyl-meso-2,6-diaminopimelyl-D-alanyl-D-alanine-diphosphoundecaprenyl-N-acetylglucosamine + UDP <=> N-acetylmuramoyl-L-alanyl-D-glutamyl-meso-2,6-diaminopimelyl-D-alanyl-D-alanine-diphosphoundecaprenol + UDP-N-acetyl-alpha-D-glucosamine(2-)  (intracellular)
   Genes: PCC7418_1653
   KEGG R05032, R06174

13. Phosphoenolpyruvate:UDP-N-acetyl-D-glucosamine 1-carboxyvinyl-transferase, EC 2.5.1.7
   UDP-N-acetyl-alpha-D-glucosamine(2-) + phosphoenolpyruvate <=> UDP-N-acetyl-3-O-(1-carboxylatovinyl)-alpha-D-glucosamine + phosphate  (intracellular)
   Genes: PCC7418_0379
   KEGG R00660

14. UDP-N-acetyl-D-glucosamine:N-acetyl-alpha-D-muramyl(oyl-L-Ala-gamma-D-Glu-L-Lys-D-Ala-D-Ala)-diphosphoundecaprenol 4-beta-N-acetylglucosaminlytransferase, EC 2.4.1.227
   H(+) + undecaprenyldiphosphonato-N-acetyl-(N-acetylglucosaminyl)muramoyl-L-alanyl-gamma-D-glutamyl-L-lysyl-D-alanyl-D-alanine + UDP <=> undecaprenyldiphosphonato-N-acetylmuramoyl-L-alanyl-D-gamma-glutamyl-L-lysyl-D-alanyl-D-alanine + UDP-N-acetyl-alpha-D-glucosamine(2-)  (intracellular)
   Genes: PCC7418_1653
   KEGG R05662, R06173

Genes: PCC7418_0559, PCC7418_0074, PCC7418_0721, PCC7418_1822, PCC7418_1076, PCC7418_2909, PCC7418_0379, PCC7418_0722, PCC7418_3661, PCC7418_1653, PCC7418_0217

Subsystem: Peptidoglycan biosynthesis